Murein Recycling in an organism or community that the file does not name
Subsystem of SRR9274875.asm1 (Gibbons-Lab/2021_microbiome_course_data), a genome-scale metabolic model of an organism or community that the file does not name. It holds 22 reactions and 9 genes.
The model file names no subsystems; reactions are grouped by the subsystem or pathway that their identifiers have in BiGG, VMH, KEGG or MetaCyc, so a group may be only a fragment of its pathway.

- D-Alanyl-D-alanine + H2O -> 2 D-Alanine in the cytosol. D-alanine-D-alanine dipeptidase (EC 3.4.13.22), encoded by k141_51_343. Rhea 20661, 20662; KEGG R07651; MetaNetX MNXR95675.
- L-alanine-L-glutamate + H2O -> L-Alanine + L-Glutamate in the cytosol. L-alanyl-gamma-L-glutamate peptidase (EC 3.4.13.18), no gene assigned. Rhea 29335, 29336; MetaNetX MNXR101011.
- H2O + Two disacharide linked murein units, tripeptide crosslinked tetrapeptide (A2pm->D-ala) (middle of chain) -> Two linked disacharide tetrapeptide and tripeptide murein units (uncrosslinked, middle of chain) in the periplasm. Murein D,D-endopeptidase (murein3px4p) (periplasm), no gene assigned. MetaNetX MNXR101435.
- Two linked disacharide tetrapeptide and tripeptide murein units (uncrosslinked, middle of chain) -> N-Acetyl-D-glucosamine(anhydrous)N-Acetylmuramyl-tripeptide + N-Acetyl-D-glucosamine(anhydrous)N-Acetylmuramyl-tetrapeptide in the periplasm. Murein lytic transglycosylase (murein4p3p) (periplasm), no gene assigned. MetaNetX MNXR143246.
- N-Acetyl-D-glucosamine(anhydrous)N-Acetylmuramyl-tripeptide + H2O -> L-alanine-D-glutamate-meso-2,6-diaminoheptanedioate + N-Acetyl-D-glucosamine(anhydrous)N-Acetylmuramic acid in the periplasm. N-Acetyl-D-glucosamine(anhydrous)N-Acetylmuramyl-tripeptide amidase (periplasm), no gene assigned. MetaNetX MNXR95543.
- L-alanine-D-glutamate-meso-2,6-diaminoheptanedioate [periplasm] + ATP [cytosol] + H2O [cytosol] -> L-alanine-D-glutamate-meso-2,6-diaminoheptanedioate [cytosol] + ADP [cytosol] + H+ [cytosol] + Phosphate [cytosol]. Tripeptide (LalaDgluMdap) transport via ABC system (periplasm), encoded by k141_46_116 or (k141_46_116 and k141_46_147 and k141_51_45) or (k141_46_116 and k141_51_45 and k141_51_46) or (k141_46_147 and k141_46_149 and k141_51_45) or (k141_46_147 and k141_51_43 and k141_51_45). MetaNetX MNXR94970.
- L-alanine-D-glutamate-meso-2,6-diaminoheptanedioate + ATP + UDP-N-acetylmuramate -> ADP + H+ + Phosphate + UDP-N-acetylmuramoyl-L-alanyl-D-gamma-glutamyl-meso-2,6-diaminopimelate in the cytosol. UDP-N-acetylmuramate:L-alanyl-gamma-D-glutamyl-meso-diaminopimelate ligase, encoded by k141_46_108. MetaNetX MNXR143440.
- N-Acetyl-D-glucosamine(anhydrous)N-Acetylmuramic acid [periplasm] + H+ [periplasm] -> N-Acetyl-D-glucosamine(anhydrous)N-Acetylmuramic acid [cytosol] + H+ [cytosol]. GlcNAc-anhMurNAc transport in via proton symport (periplasm), no gene assigned. MetaNetX MNXR95555.
- N-Acetyl-D-glucosamine(anhydrous)N-Acetylmuramic acid + H2O -> N-Acetyl-D-glucosamine + 1,6-anhydrous-N-Acetylmuramate in the cytosol. N-Acetyl-D-glucosamine(anhydrous)N-Acetylmuramyl beta -1,4-N-acetylglucosaminidase, encoded by k141_39_30. MetaNetX MNXR95550.
- N-Acetyl-D-glucosamine + ATP -> N-Acetyl-D-glucosamine 6-phosphate + ADP + H+ in the cytosol. N-acetylglucosamine kinase (EC 2.7.1.59), no gene assigned. Rhea 17417, 17418; KEGG R01201; MetaNetX MNXR95249.
- 1,6-anhydrous-N-Acetylmuramate + ATP + H2O -> N-acetylmuramate 6-phosphate + ADP + H+ in the cytosol. 1,6-anhydrous-N-Acetylmuramate kinase, no gene assigned. MetaNetX MNXR95840.
- N-Acetyl-D-glucosamine(anhydrous)N-Acetylmuramyl-tripeptide [periplasm] + H+ [periplasm] -> N-Acetyl-D-glucosamine(anhydrous)N-Acetylmuramyl-tripeptide [cytosol] + H+ [cytosol]. GlcNAc-anhMurNAc tripeptide transport in via proton symport (periplasm), no gene assigned. MetaNetX MNXR95545.
- N-Acetyl-D-glucosamine(anhydrous)N-Acetylmuramyl-tripeptide + H2O -> N-Acetyl-D-glucosamine + 1,6-anhydrous-N-Acetylmuramyl-tripeptide in the cytosol. N-Acetyl-D-glucosamine(anhydrous)N-Acetylmuramyl-tripeptide beta -1,4-N-acetylglucosaminidase, encoded by k141_39_30. MetaNetX MNXR95544.
- 1,6-anhydrous-N-Acetylmuramyl-tripeptide + H2O -> L-alanine-D-glutamate-meso-2,6-diaminoheptanedioate + 1,6-anhydrous-N-Acetylmuramate in the cytosol. Anhydrous-N-Acetylmuramyl-tripeptide amidase, no gene assigned. MetaNetX MNXR95792.
- N-Acetyl-D-glucosamine(anhydrous)N-Acetylmuramyl-tetrapeptide + H2O -> L-alanine-D-glutamate-meso-2,6-diaminoheptanedioate-D-alanine + N-Acetyl-D-glucosamine(anhydrous)N-Acetylmuramic acid in the periplasm. N-Acetyl-D-glucosamine(anhydrous)N-Acetylmuramyl-tetrapeptide amidase (periplasm), no gene assigned. MetaNetX MNXR95546.
- L-alanine-D-glutamate-meso-2,6-diaminoheptanedioate-D-alanine [periplasm] + ATP [cytosol] + H2O [cytosol] -> L-alanine-D-glutamate-meso-2,6-diaminoheptanedioate-D-alanine [cytosol] + ADP [cytosol] + H+ [cytosol] + Phosphate [cytosol]. Tetrapeptide (LalaDgluMdapDala) transport via ABC system (periplasm), encoded by k141_46_116 or (k141_46_116 and k141_46_147 and k141_51_45) or (k141_46_116 and k141_51_45 and k141_51_46) or (k141_46_147 and k141_46_149 and k141_51_45) or (k141_46_147 and k141_51_43 and k141_51_45). MetaNetX MNXR95050.
- L-alanine-D-glutamate-meso-2,6-diaminoheptanedioate-D-alanine + ATP + UDP-N-acetylmuramate -> ADP + H+ + Phosphate + UDP-N-acetylmuramoyl-L-alanyl-D-gamma-glutamyl-meso-2,6-diaminopimelate-D-alanine in the cytosol. UDP-N-acetylmuramate:L-alanyl-gamma-D-glutamyl-meso-diaminopimelate-D-alanine ligase, encoded by k141_46_108. MetaNetX MNXR143441.
- H2O + UDP-N-acetylmuramoyl-L-alanyl-D-gamma-glutamyl-meso-2,6-diaminopimelate-D-alanine -> D-Alanine + UDP-N-acetylmuramoyl-L-alanyl-D-gamma-glutamyl-meso-2,6-diaminopimelate in the cytosol. UDP-N-acetylmuramoyl-L-alanyl-D-gamma-glutamyl-meso-2,6-diaminopimelate-D-alanine L,D-carboxypeptidase, no gene assigned. MetaNetX MNXR105116.
- N-Acetyl-D-glucosamine(anhydrous)N-Acetylmuramyl-tetrapeptide [periplasm] + H+ [periplasm] -> N-Acetyl-D-glucosamine(anhydrous)N-Acetylmuramyl-tetrapeptide [cytosol] + H+ [cytosol]. GlcNAc-anhMurNAc tetrapeptide transport in via proton symport (periplasm), no gene assigned. MetaNetX MNXR95549.
- N-Acetyl-D-glucosamine(anhydrous)N-Acetylmuramyl-tetrapeptide + H2O -> N-Acetyl-D-glucosamine + 1,6-anhydrous-N-Acetylmuramyl-tetrapeptide in the cytosol. N-Acetyl-D-glucosamine(anhydrous)N-Acetylmuramyl-tetrapeptide beta -1,4-N-acetylglucosaminidase, encoded by k141_39_30. MetaNetX MNXR95548.
- 1,6-anhydrous-N-Acetylmuramyl-tetrapeptide + H2O -> L-alanine-D-glutamate-meso-2,6-diaminoheptanedioate-D-alanine + 1,6-anhydrous-N-Acetylmuramate in the cytosol. Anhydrous-N-Acetylmuramyl-tetrapeptide amidase, no gene assigned. MetaNetX MNXR95793.
- H2O + Two disacharide linked murein units, pentapeptide corsslinked tripeptide (A2pm->A2pm) (middle of chain) -> Two linked disacharide pentapeptide and tripeptide murein units (uncrosslinked, middle of chain) in the periplasm. Murein L,D-endopeptidase (murein5px3p) (periplasm), no gene assigned. MetaNetX MNXR143243.